One subsystem of 1118057.3 (emmamglass/ProbioticsAndWomensHealth), a genome-scale metabolic model of Peptoniphilus grossensis ph5: 6 reactions and 10 genes.
The model file names no subsystems; reactions are grouped by the subsystem or pathway that their identifiers have in BiGG, VMH, KEGG or MetaCyc, so a group may be only a fragment of its pathway.
Identifiers like phar:NCTC13077_01564 are KEGG genes, often of other species, which seem to stand in for this genome's matching genes.

reaction | equation | compartment | EC | gene rule | PMID
Undecaprenyl-diphosphate phosphohydrolase | Bactoprenyl diphosphate + H2O → Undecaprenylphosphate + Phosphate + 2 H+ | cytosol | 3.6.1.27 | phar:NCTC13077_01564 or cac:CA_C2438 or byl:A4V09_11710 | -
Udpmurac(Oyl-L-Ala-D-Gamma-Glu-L-Lys-D-Ala-D-Ala):Undecaprenyl-Phosphate Phospho-N-Acetylmuramoyl-Pentapeptide-Transferase | UDPMurAc(oyl-L-Ala-D-gamma-Glu-L-Lys-D-Ala-D-Ala) + Undecaprenylphosphate ⇌ MurAc(oyl-L-Ala-D-gamma-Glu-L-Lys-D-Ala-D-Ala)-diphospho- undecaprenol + UMP | cytosol | 2.7.8.13 | phar:NCTC13077_00745 | -
Udp-N-Acetylmuramoyl-L-Alanyl-Gamma-D-Glutamyl-Meso-2,6-Diaminopimeloyl-D-Alanyl-D-Alanine:Undecaprenyl-Phosphate Phospho-N-Acetylmuramoyl-Pentapeptide-Transferase | Undecaprenylphosphate + UDP-N-acetylmuramoyl-L-alanyl-D-glutamyl-6-carboxy-L-lysyl-D-alanyl- D-alanine ⇌ UMP + Undecaprenyl-diphospho-N-acetylmuramoyl-L-alanyl-D-glutamyl-meso-2-6-diaminopimeloyl-D-alanyl-D-alanine | cytosol | 2.7.8.13 | phar:NCTC13077_00745 | -
Udp-N-Acetyl-D-Glucosamine:Undecaprenyl-Diphospho-N-Acetylmuramoyl-L-Alanyl-Gamma-D-Glutamyl-Meso-2,6-Diaminopimeloyl-D-Alanyl-D-Alanine 4-Beta-N-Acetylglucosaminlytransferase | Undecaprenyl-diphospho-N-acetylmuramoyl-L-alanyl-D-glutamyl-meso-2-6-diaminopimeloyl-D-alanyl-D-alanine + UDP-N-acetylglucosamine ⇌ Undecaprenyl-diphospho-N-acetylmuramoyl--N-acetylglucosamine-L-ala-D-glu-meso-2-6-diaminopimeloyl-D-ala-D-ala + UDP | cytosol | 2.4.1.227 | phar:NCTC13077_00748 or lxy:O159_16300 | -
Udp-N-Acetyl-D-Glucosamine:N-Acetyl-Alpha-D-Muramyl(Oyl-L-Ala-Gamma-D-Glu-L-Lys-D-Ala-D-Ala)-Diphosphoundecaprenol 4-Beta-N-Acetylglucosaminlytransferase | MurAc(oyl-L-Ala-D-gamma-Glu-L-Lys-D-Ala-D-Ala)-diphospho- undecaprenol + UDP-N-acetylglucosamine ⇌ Undecaprenyl-diphospho-N-acetylmuramoyl-(N-acetylglucosamine)-L-alanyl-gamma-D-glutamyl-L-lysyl-D-alanyl-D-alanine + UDP | cytosol | 2.4.1.227 | phar:NCTC13077_00748 or lxy:O159_16300 | -
Udp-N-Acetylmuramoyl-L-Alanyl-D-Glutamyl-L-Lysine:Alanyl-D-Alanine Ligase (Adp-Forming) | UDP-N-acetylmuramoyl-L-alanyl-D-glutamyl-L-lysine + ATP + Ala-Ala ⇌ UDP-N-acetylmuramoyl-L-alanyl-D-glutamyl-L-lysyl-D-alanyl-D-alanine + ADP + Phosphate + H+ | cytosol | 6.3.2.10 | slac:SKTS_14590 or phar:NCTC13077_01362 or hmo:HM1_1592 or dsf:UWK_01734 | -

Genes: phar:NCTC13077_01564, cac:CA_C2438, byl:A4V09_11710, slac:SKTS_14590, phar:NCTC13077_01362, hmo:HM1_1592, dsf:UWK_01734, phar:NCTC13077_00748, lxy:O159_16300, phar:NCTC13077_00745

Subsystem: Peptidoglycan biosynthesis